A KEGG organism pathway
Organism: Piscirickettsia salmonis (Prokaryotes > Bacteria > other Gammaproteobacteria > Piscirickettsia)
Derived from the reference map by orthology, which does not show that the pathway is active here.

Reaction sequence 1:
1) Oxaloacetate + Acetyl-CoA => Citrate. Citrate + CoA <=> Acetyl-CoA + H2O + Oxaloacetate (R00351, EC 2.3.3.1). Catalysed by citrate synthase: gltA (PSLF89_893).
2) Citrate => Isocitrate. Citrate <=> cis-Aconitate + H2O (R01325, EC 4.2.1.3). Catalysed by aconitate hydratase: PSLF89_601. Then: Isocitrate <=> cis-Aconitate + H2O (R01900, EC 4.2.1.3). Catalysed by aconitate hydratase: PSLF89_601. Alternatively: Citrate <=> Isocitrate (R01324, EC 4.2.1.3). Catalysed by aconitate hydratase: PSLF89_601.
3) Isocitrate => 2-Oxoglutarate. Isocitrate + NADP+ <=> Oxalosuccinate + NADPH + H+ (R01899, EC 1.1.1.42). Catalysed by isocitrate dehydrogenase: PSLF89_2677. Then: Oxalosuccinate <=> 2-Oxoglutarate + CO2 (R00268, EC 1.1.1.42). Catalysed by isocitrate dehydrogenase: PSLF89_2677. Alternatively: Isocitrate + NADP+ <=> 2-Oxoglutarate + CO2 + NADPH + H+ (R00267, EC 1.1.1.42). Catalysed by isocitrate dehydrogenase: PSLF89_2677.

Further reactions:
- 3-Methyl-2-oxobutanoic acid <=> L-Valine. L-Valine + 2-Oxoglutarate <=> 3-Methyl-2-oxobutanoic acid + L-Glutamate (R01214, EC 2.6.1.42). Catalysed by branched-chain amino acid aminotransferase: PSLF89_3208.
- (S)-3-Methyl-2-oxopentanoic acid <=> L-Isoleucine. L-Isoleucine + 2-Oxoglutarate <=> (S)-3-Methyl-2-oxopentanoic acid + L-Glutamate (R02199, EC 2.6.1.42). Catalysed by branched-chain amino acid aminotransferase: PSLF89_3208.
- N-Acetyl-L-glutamate 5-semialdehyde => N-Acetylornithine. N-Acetylornithine + 2-Oxoglutarate <=> N-Acetyl-L-glutamate 5-semialdehyde + L-Glutamate (R02283, EC 2.6.1.11). Catalysed by acetylornithine/N-succinyldiaminopimelate aminotransferase: PSLF89_452.
- L-Aspartate => 4-Phospho-L-aspartate. ATP + L-Aspartate <=> ADP + 4-Phospho-L-aspartate (R00480, EC 2.7.2.4). Catalysed by aspartate kinase: PSLF89_714.
- 4-Phospho-L-aspartate => L-Aspartate 4-semialdehyde. L-Aspartate 4-semialdehyde + Orthophosphate + NADP+ <=> 4-Phospho-L-aspartate + NADPH + H+ (R02291, EC 1.2.1.11). Catalysed by aspartate-semialdehyde dehydrogenase: PSLF89_2091.
- 2-Oxoglutarate => Succinyl-CoA. 2-Oxoglutarate + CoA + NAD+ <=> Succinyl-CoA + CO2 + NADH + H+ (R08549, EC 1.2.1.105). Catalysed by 2-oxoglutarate dehydrogenase E1 component: sucA (PSLF89_898); dihydrolipoyl dehydrogenase: PSLF89_2098, PSLF89_3188; 2-oxoglutarate dehydrogenase E2 component (dihydrolipoamide succinyltransferase): PSLF89_899.
- 2-Oxoadipate => Glutaryl-CoA. 2-Oxoadipate + CoA + NAD+ <=> Glutaryl-CoA + CO2 + NADH + H+ (R01933, EC 1.2.1.-). Catalysed by dihydrolipoyl dehydrogenase: PSLF89_2098, PSLF89_3188; 2-oxoglutarate dehydrogenase E2 component (dihydrolipoamide succinyltransferase): PSLF89_899.
- Pyruvate => Acetyl-CoA. Pyruvate + CoA + NAD+ <=> Acetyl-CoA + CO2 + NADH + H+ (R00209, EC 1.2.1.104). Catalysed by pyruvate dehydrogenase E1 component: aceE (PSLF89_3190); dihydrolipoyl dehydrogenase: PSLF89_2098, PSLF89_3188; pyruvate dehydrogenase E2 component (dihydrolipoyllysine-residue acetyltransferase): aceF (PSLF89_3189).
- 3-Methyl-2-oxobutanoic acid => 2-Methylpropanoyl-CoA. 3-Methyl-2-oxobutanoic acid + CoA + NAD+ <=> 2-Methylpropanoyl-CoA + CO2 + NADH + H+ (R01210, EC 1.2.1.25). Catalysed by dihydrolipoyl dehydrogenase: PSLF89_2098, PSLF89_3188.
- 2-Oxobutanoate <=> (S)-2-Aminobutanoate. (S)-2-Aminobutanoate + 2-Oxoglutarate <=> 2-Oxobutanoate + L-Glutamate (R10991, EC 2.6.1.42). Catalysed by branched-chain amino acid aminotransferase: PSLF89_3208.
- (S)-3-Methyl-2-oxopentanoic acid => (S)-2-Methylbutanoyl-CoA. (S)-3-Methyl-2-oxopentanoic acid + CoA + NAD+ <=> (S)-2-Methylbutanoyl-CoA + CO2 + NADH + H+ (R03171, EC 1.2.1.25). Catalysed by dihydrolipoyl dehydrogenase: PSLF89_2098, PSLF89_3188.
- 4-Methyl-2-oxopentanoate <=> L-Leucine. L-Leucine + 2-Oxoglutarate <=> 4-Methyl-2-oxopentanoate + L-Glutamate (R01090, EC 2.6.1.42). Catalysed by branched-chain amino acid aminotransferase: PSLF89_3208.
- 4-Methyl-2-oxopentanoate => 3-Methylbutanoyl-CoA. 4-Methyl-2-oxopentanoate + CoA + NAD+ <=> 3-Methylbutanoyl-CoA + CO2 + NADH + H+ (R01651, EC 1.2.1.25). Catalysed by dihydrolipoyl dehydrogenase: PSLF89_2098, PSLF89_3188.
- Links 2-Oxo-5-methylthiopentanoic acid and Homomethionine. 2-Oxo-5-methylthiopentanoic acid + L-Amino acid <=> Homomethionine + 2-Oxo acid (R08622, EC 2.6.1.-). Catalysed by branched-chain amino acid aminotransferase: PSLF89_3208.
- Links 2-Oxo-6-methylthiohexanoic acid and Dihomomethionine. 2-Oxo-6-methylthiohexanoic acid + L-Amino acid <=> Dihomomethionine + 2-Oxo acid (R08626, EC 2.6.1.-). Catalysed by branched-chain amino acid aminotransferase: PSLF89_3208.

Name of this pathway: 2-Oxocarboxylic acid metabolism - Piscirickettsia salmonis
KEGG pathway psal01210
Class: Pathway map

2-Oxocarboxylic acids, also called 2-oxo acids and alpha-keto acids, are the most elementary set of metabolites that includes pyruvate (2-oxopropanoate), 2-oxobutanoate, oxaloacetate (2-oxosuccinate) and 2-oxoglutarate. This diagram illustrates the architecture of chain extension and modification reaction modules for 2-oxocarboxylic acids. The chain extension module RM001 is a tricarboxylic pathway where acetyl-CoA derived carbon is used to extend the chain length by one. The chain modification modules RM002 (including RM032) and RM033, together with a reductive amination step (RC00006 or RC00036), generate basic and branched-chain amino acids, respectively. The modification module RM030 is used in the biosynthesis of glucosinolates, a class of plant secondary metabolites, for conversion to oxime followed by addition of thio-glucose moiety. Furthermore, the chain extension from 2-oxoadipate to 2-oxosuberate is followed by coenzyme B biosynthesis in methonogenic archaea.

Modules complete in this genome:
- Citrate cycle, first carbon oxidation, oxaloacetate => 2-oxoglutarate (M00010)
- Citrate cycle, second carbon oxidation, 2-oxoglutarate => oxaloacetate (M00011)
- Pyruvate oxidation, pyruvate => acetyl-CoA (M00307)
